One subsystem of AGORA2 Enterococcus faecalis S613, a genome-scale metabolic model of Enterococcus faecalis S613, version 2.01: 12 reactions and 20 genes.

- Amide + H2O <-> R total + Ammonium in the cytosol. Amide hydrolase, encoded by (HMPREF9376_RS18425 or HMPREF9376_RS05530 or HMPREF9376_RS03875) or WP_002367364.1.
- 2,3-bisphosphonato-D-glycerate(5-) + ATP + H+ <-> ADP + Cyclic 2,3-bisphospho-D-glycerate + phosphate in the cytosol. cyclic 2,3-diphosphoglycerate synthase, encoded by WP_002367570.1 or HMPREF9376_RS04320.
- L-arginine + Glyceraldehyde 3-phosphate <-> H+ + L-N2-(2-Carboxyethyl)arginine + phosphate in the cytosol. D-Glyceraldehyde 3-phosphate phosphatase, encoded by WP_002356562.1 or HMPREF9376_RS08565 or WP_002357969.1 or HMPREF9376_RS05405.
- CO2 + H2O <-> H+ + Bicarbonate in the cytosol. Carboxylic Acid Dissociation (EC 4.2.1.1), encoded by WP_002381850.1. MetaNetX MNXR2856.
- 2-Hydroxymethylnaphthalene + NAD+ <-> 2-Naphthaldehyde + H+ + NADH in the cytosol. alcohol:NAD+ oxidoreductase, encoded by WP_002360997.1 or HMPREF9376_RS17915 or WP_002369360.1 or HMPREF9376_RS15020 or HMPREF9376_RS14010.
- 1-Hydroxymethylnaphthalene + NAD+ <-> 1-Naphthaldehyde + H+ + NADH in the cytosol. alcohol:NAD+ oxidoreductase, encoded by WP_002360997.1 or HMPREF9376_RS17915 or HMPREF9376_RS15020 or WP_002369360.1 or HMPREF9376_RS14010.
- Primary alcohol + NAD+ <-> Aldehyde + H+ + NADH in the cytosol. primary_alcohol:NAD+ oxidoreductase, encoded by HMPREF9376_RS14010 or HMPREF9376_RS15020 or WP_002369360.1 or HMPREF9376_RS17915 or WP_002360997.1.
- [Acetyl-CoA carboxylase] phosphate + H2O <-> [Acetyl-CoA carboxylase] + H+ + phosphate in the cytosol. [Acetyl-CoA carboxylase] phosphate phosphohydrolase, encoded by WP_002390313.1.
- Hydrogen peroxide + methanol -> formaldehyde + 2 H2O in the cytosol. Peroxidase (Multiple Substrates) (EC 1.11.1.21, 1.11.1.6, 1.11.1.7), encoded by HMPREF9376_RS17735 or WP_002357549.1. Rhea 30694; KEGG R00602; MetaNetX MNXR103159.
- Secondary alcohol + NAD+ <-> H+ + Ketone + NADH in the cytosol. Secondary_alcohol:NAD+ oxidoreductase, encoded by HMPREF9376_RS15020 or WP_002369360.1 or HMPREF9376_RS14010 or HMPREF9376_RS17915 or WP_002360997.1.
- D-tagatofuranose 6-phosphate(2-) + CTP <-> D-tagatofuranose 1,6-bisphosphate(4-) + CDP + H+ in the cytosol. CTP:D-Tagatose 6-Phosphate 1-Phosphotransferase, encoded by HMPREF9376_RS16670. MetaNetX MNXR105355.
- D-tagatofuranose 6-phosphate(2-) + ITP(3-) <-> D-tagatofuranose 1,6-bisphosphate(4-) + H+ + IDP(3-) in the cytosol. ITP:D-Tagatose 6-Phosphate 1-Phosphotransferase, encoded by HMPREF9376_RS16670. MetaNetX MNXR105356.

Subsystem: Miscellaneous